One subsystem of AGORA2 Bacillus cereus Rock4 18, a genome-scale metabolic model of Bacillus cereus Rock4 18, version 2.01: 19 reactions and 49 genes.

reaction | equation | compartment | EC | gene rule | PMID
alpha-amino acid:NADP+ oxidoreductase (deaminating) | alpha-Amino acid + Water + Nicotinamide adenine dinucleotide phosphate <-> 2-Oxocarboxylate + Nicotinamide adenine dinucleotide phosphate - reduced + Ammonium | cytosol | - | BCERE0024_RS19280 or WP_000171363.1 | -
L-amino-aicd:NAD+ oxidoreductase (deaminating) | Water + L-2-Amino acid + Nicotinamide adenine dinucleotide <-> 2-Oxocarboxylate + Nicotinamide adenine dinucleotide - reduced + Ammonium | cytosol | - | BCERE0024_RS19280 or WP_000171363.1 | -
2-Oxo-acid carboxy-lyase | 2-Oxocarboxylate + proton <-> Aldehyde + Carbon dioxide | cytosol | - | BCERE0024_RS10330 | -
primary_alcohol:NAD+ oxidoreductase | Primary alcohol + Nicotinamide adenine dinucleotide <-> Aldehyde + proton + Nicotinamide adenine dinucleotide - reduced | cytosol | - | BCERE0024_RS12015 or WP_033662971.1 or WP_000643937.1 or WP_000645249.1 or BCERE0024_RS09945 or WP_001158489.1 or BCERE0024_RS20280 | -
D-Amino acid:pyruvate aminotransferase | D-Amino acid + proton + Pyruvate <-> 2-Oxocarboxylate + D-alanine | cytosol | - | WP_000648377.1 or WP_002060282.1 | -
ADP:alpha-D-aldose-1-phosphate adenylyltransferase | ADP + beta-L-Aldose 1-phosphate <-> ADP-aldose + hydrogenphosphate | cytosol | - | WP_000213327.1 | -
Amide hydrolase | Amide + Water <-> R total + Ammonium | cytosol | - | (WP_001067633.1 or BCERE0024_RS10045 or WP_000811519.1 or BCERE0024_RS02025) or (BCERE0024_RS15080 or WP_000768723.1 or WP_000346272.1 or BCERE0024_RS12645 or BCERE0024_RS13895 or WP_000859391.1) | -
cyclic 2,3-diphosphoglycerate synthase | 2,3-bisphosphonato-D-glycerate(5-) + ATP + proton <-> ADP + Cyclic 2,3-bisphospho-D-glycerate + hydrogenphosphate | cytosol | - | BCERE0024_RS00395 or WP_000488380.1 | -
2-Deoxyribonucleoside triphosphate:oxydized-thioredoxin 2-oxidoreductase | 2-Deoxyribonucleoside triphosphate + Water + Oxidized thioredoxin <-> Ribonucleoside triphosphate + Reduced thioredoxin | cytosol | - | WP_000941745.1 | -
D-Glyceraldehyde 3-phosphate phosphatase | L-arginine + Glyceraldehyde 3-phosphate <-> proton + L-N2-(2-Carboxyethyl)arginine + hydrogenphosphate | cytosol | - | BCERE0024_RS24225 or WP_000413251.1 or BCERE0024_RS24745 or WP_000411271.1 | -
Carboxylic Acid Dissociation | Carbon dioxide + Water <-> proton + Bicarbonate | cytosol | 4.2.1.1 | BCERE0024_RS14580 or BCERE0024_RS22370 or BCERE0024_RS28965 or WP_000838170.1 | -
Peptidylproline Cis-Trans-Isomerase | Peptidylproline-(Omega=0) <-> Peptidylproline-(Omega=180) | cytosol | 5.2.1.8 | WP_001214217.1 or WP_000710080.1 or WP_033663272.1 | -
alcohol:NAD+ oxidoreductase | 2-Hydroxymethylnaphthalene + Nicotinamide adenine dinucleotide <-> 2-Naphthaldehyde + proton + Nicotinamide adenine dinucleotide - reduced | cytosol | - | BCERE0024_RS20280 or WP_001158489.1 or BCERE0024_RS12015 or WP_033662971.1 or WP_000645249.1 or WP_000643937.1 or BCERE0024_RS09945 | -
alcohol:NAD+ oxidoreductase | 1-Hydroxymethylnaphthalene + Nicotinamide adenine dinucleotide <-> 1-Naphthaldehyde + proton + Nicotinamide adenine dinucleotide - reduced | cytosol | - | BCERE0024_RS09945 or WP_000643937.1 or WP_000645249.1 or WP_033662971.1 or BCERE0024_RS12015 or WP_001158489.1 or BCERE0024_RS20280 | -
[Acetyl-CoA carboxylase] phosphate phosphohydrolase | [Acetyl-CoA carboxylase] phosphate + Water <-> [Acetyl-CoA carboxylase] + proton + hydrogenphosphate | cytosol | - | WP_000437656.1 or WP_000832365.1 | -
Peroxidase (Multiple Substrates) | Hydrogen peroxide + methanol -> formaldehyde + 2 Water | cytosol | 1.11.1.21, 1.11.1.6, 1.11.1.7 | WP_000500359.1 or BCERE0024_RS04860 or BCERE0024_RS13775 or WP_001069169.1 or BCERE0024_RS26040 or WP_001069194.1 or WP_001003630.1 | -
Secondary_alcohol:NAD+ oxidoreductase | Secondary alcohol + Nicotinamide adenine dinucleotide <-> proton + Ketone + Nicotinamide adenine dinucleotide - reduced | cytosol | - | BCERE0024_RS20280 or WP_001158489.1 or BCERE0024_RS09945 or WP_000645249.1 or WP_000643937.1 or WP_033662971.1 or BCERE0024_RS12015 | -
CTP:D-Tagatose 6-Phosphate 1-Phosphotransferase | D-tagatofuranose 6-phosphate(2-) + CTP <-> D-tagatofuranose 1,6-bisphosphate(4-) + CDP + proton | cytosol | - | BCERE0024_RS00045 or BCERE0024_RS00040 or WP_000148219.1 | -
ITP:D-Tagatose 6-Phosphate 1-Phosphotransferase | D-tagatofuranose 6-phosphate(2-) + ITP(3-) <-> D-tagatofuranose 1,6-bisphosphate(4-) + proton + IDP(3-) | cytosol | - | BCERE0024_RS00045 or WP_000148219.1 or BCERE0024_RS00040 | -

Subsystem: Miscellaneous